NT5049 (franciscozorrilla/melanie_screen_GEMs): TCA cycle
Organism: an organism or community that the file does not name
4 reactions and 6 genes.
The model file names no subsystems; reactions are grouped by the subsystem or pathway that their identifiers have in BiGG, VMH, KEGG or MetaCyc, so a group may be only a fragment of its pathway.

1. 2-oxoglutarate synthase (rev), EC 1.2.7.3
   2-Oxoglutarate + CoA + H+ + Oxidized ferredoxin -> CO2 + Succinyl-CoA + Reduced ferredoxin  (cytosol)

2. Pyruvate carboxylase, EC 6.4.1.1
   ATP + Bicarbonate + Pyruvate -> ADP + H+ + Oxaloacetate + Phosphate  (cytosol)
   Genes: NZ_LR699004_1_1586 or NZ_LR699004_1_2800 or (NZ_LR699004_1_2027 and NZ_LR699004_1_3474)

3. Pyruvate dehydrogenase (dihydrolipoamide dehydrogenase) reversible, EC 1.8.1.4
   NAD+ + Dihydrolipoamide -> H+ + NADH + Lipoamide  (cytosol)
   Genes: NZ_LR699004_1_1306 or NZ_LR699004_1_2155

4. Oxoglutarate dehydrogenase (lipoamide), EC 1.2.4.2
   2-Oxoglutarate + H+ + Lipoamide <-> CO2 + S Succinyldihydrolipoamide  (cytosol)

Genes: NZ_LR699004_1_1586, NZ_LR699004_1_2800, NZ_LR699004_1_2027, NZ_LR699004_1_3474, NZ_LR699004_1_1306, NZ_LR699004_1_2155